Transport, Inner Membrane in an organism or community that the file does not name (part 2 of 2)
Subsystem of iEcHS_1320 (pascalaldo/bigg_models_data), a genome-scale metabolic model of an organism or community that the file does not name. It holds 331 reactions and 243 genes.
The model file names no subsystems; reactions are grouped by the subsystem or pathway that their identifiers have in BiGG, VMH, KEGG or MetaCyc, so a group may be only a fragment of its pathway.

- H+ [periplasm] + L-Leucine [periplasm] ⇌ H+ [cytosol] + L-Leucine [cytosol]. L-leucine reversible transport via proton symport (periplasm), encoded by EcHS_A0471.
- H+ [periplasm] + Lipoate [periplasm] → H+ [cytosol] + Lipoate [cytosol]. Lipoate transport via proton symport (periplasm), no gene assigned.
- H+ [periplasm] + L-Lyxose [periplasm] → H+ [cytosol] + L-Lyxose [cytosol]. L-Lyxose transport via proton symport (periplasm), encoded by EcHS_A4137.
- 2 H+ [periplasm] + D-Malate [periplasm] → 2 H+ [cytosol] + D-Malate [cytosol]. D-Malate transport via proton symport (2 H) (periplasm), encoded by EcHS_A3731.
- ATP [cytosol] + H2O [cytosol] + Maltohexaose [periplasm] → ADP [cytosol] + H+ [cytosol] + Maltohexaose [cytosol] + Phosphate [cytosol]. maltohexaose transport via ABC system (periplasm), encoded by EcHS_A4274 and EcHS_A4273 and EcHS_A4272 and EcHS_A4275.
- ATP [cytosol] + H2O [cytosol] + Maltopentaose [periplasm] → ADP [cytosol] + H+ [cytosol] + Maltopentaose [cytosol] + Phosphate [cytosol]. maltopentaose transport via ABC system (periplasm), encoded by EcHS_A4274 and EcHS_A4273 and EcHS_A4272 and EcHS_A4275.
- ATP [cytosol] + H2O [cytosol] + Maltotriose [periplasm] → ADP [cytosol] + H+ [cytosol] + Maltotriose [cytosol] + Phosphate [cytosol]. Maltotriose transport via ABC system (periplasm) (EC 3.6.3), encoded by EcHS_A4274 and EcHS_A4273 and EcHS_A4272 and EcHS_A4275.
- ATP [cytosol] + H2O [cytosol] + Maltotetraose [periplasm] → ADP [cytosol] + H+ [cytosol] + Maltotetraose [cytosol] + Phosphate [cytosol]. maltotetraose transport via ABC system (periplasm) (EC 3.6.3), encoded by EcHS_A4274 and EcHS_A4273 and EcHS_A4272 and EcHS_A4275.
- ATP [cytosol] + H2O [cytosol] + Maltose [periplasm] → ADP [cytosol] + H+ [cytosol] + Maltose [cytosol] + Phosphate [cytosol]. maltose transport via ABC system (periplasm) (EC 3.6.3.19), encoded by EcHS_A4274 and EcHS_A4273 and EcHS_A4272 and EcHS_A4275.
- Maltose [periplasm] + Phosphoenolpyruvate [cytosol] → Maltose 6'-phosphate [cytosol] + Pyruvate [cytosol]. maltose transport via PEP:Pyr PTS (periplasm), encoded by EcHS_A2552 and EcHS_A1696 and EcHS_A2550 and EcHS_A2551.
- D-Mannose 6-phosphate [periplasm] + 2 Phosphate [cytosol] → D-Mannose 6-phosphate [cytosol] + 2 Phosphate [periplasm]. Mannose-6-phosphate transport via phosphate antiport (periplasm), encoded by EcHS_A3879.
- 2(alpha-D-Mannosyl)-D-glycerate [periplasm] + Phosphoenolpyruvate [cytosol] → 2(alpha-D-Mannosyl-6-phosphate)-D-glycerate [cytosol] + Pyruvate [cytosol]. 2-O-alpha-mannosyl-D-glycerate transport via PEP:Pyr PTS (periplasm), encoded by EcHS_A0778 and EcHS_A2550 and EcHS_A2551.
- D-Mannose [periplasm] + Phosphoenolpyruvate [cytosol] → D-Mannose 6-phosphate [cytosol] + Pyruvate [cytosol]. D-mannose transport via PEP:Pyr PTS (periplasm), encoded by EcHS_A1907 and EcHS_A1908 and EcHS_A1909 and EcHS_A2550 and EcHS_A2551.
- Methanol [periplasm] ⇌ Methanol [cytosol]. Methanol reversible transport via diffusion (periplasm), spontaneous (no gene).
- ATP [cytosol] + H2O [cytosol] + D-Methionine [periplasm] → ADP [cytosol] + H+ [cytosol] + D-Methionine [cytosol] + Phosphate [cytosol]. D-methionine transport via ABC system (periplasm), encoded by EcHS_A0202 and EcHS_A0203 and EcHS_A0201.
- ATP [cytosol] + H2O [cytosol] + L-Methionine Sulfoxide [periplasm] → ADP [cytosol] + H+ [cytosol] + L-Methionine Sulfoxide [cytosol] + Phosphate [cytosol]. L-methionine S-oxide transport via ABC system (periplasm), no gene assigned.
- ATP [cytosol] + H2O [cytosol] + L-methionine-R-sulfoxide [periplasm] → ADP [cytosol] + H+ [cytosol] + L-methionine-R-sulfoxide [cytosol] + Phosphate [cytosol]. L-methionine R-oxide transport via ABC system (periplasm), no gene assigned.
- ATP [cytosol] + H2O [cytosol] + L-Methionine [periplasm] → ADP [cytosol] + H+ [cytosol] + L-Methionine [cytosol] + Phosphate [cytosol]. L-methionine transport via ABC system (periplasm), encoded by EcHS_A0202 and EcHS_A0203 and EcHS_A0201.
- D-Mannitol [periplasm] + Phosphoenolpyruvate [cytosol] → D-Mannitol 1-phosphate [cytosol] + Pyruvate [cytosol]. mannitol transport via PEP:Pyr PTS (periplasm), encoded by EcHS_A3806 and EcHS_A2550 and EcHS_A2551.
- H+ [periplasm] + Mn2+ [periplasm] → H+ [cytosol] + Mn2+ [cytosol]. manganese (Mn+2) transport in via proton symport (periplasm), encoded by EcHS_A2529.
- ATP [cytosol] + H2O [cytosol] + methanesulfonate [periplasm] → ADP [cytosol] + H+ [cytosol] + methanesulfonate [cytosol] + Phosphate [cytosol]. methanesulfonate transport via ABC system (periplasm), encoded by EcHS_A1045 and EcHS_A1042 and EcHS_A1043.
- Nicotinate [periplasm] → Nicotinate [cytosol]. Nicotinic acid uptake (periplasm), no gene assigned.
- NMN [periplasm] → NMN [cytosol]. NMN permease (periplasm), encoded by EcHS_A0805.
- H2O [cytosol] + NMN [periplasm] → H+ [cytosol] + Nicotinamide [cytosol] + alpha-D-Ribose 5-phosphate [cytosol]. NMN transport via NMN glycohydrolase (periplasm) (EC 3.2.2.14), no gene assigned.
- 2 H+ [periplasm] + Orotate [periplasm] → 2 H+ [cytosol] + Orotate [cytosol]. Orotate transport via proton symport (2 H) (periplasm), encoded by EcHS_A3731.
- ATP [cytosol] + H2O [cytosol] + 1,2-didodecanoyl-sn-glycerol 3-phosphate [cytosol] → ADP [cytosol] + H+ [cytosol] + 1,2-didodecanoyl-sn-glycerol 3-phosphate [periplasm] + Phosphate [cytosol]. phosphatidate transport via ABC system (n-C12:0, periplasm), encoded by EcHS_A1021.
- ATP [cytosol] + H2O [cytosol] + 1,2-ditetradecanoyl-sn-glycerol 3-phosphate [cytosol] → ADP [cytosol] + H+ [cytosol] + 1,2-ditetradecanoyl-sn-glycerol 3-phosphate [periplasm] + Phosphate [cytosol]. phosphatidate transport via ABC system (n-C14:0, periplasm), encoded by EcHS_A1021.
- ATP [cytosol] + H2O [cytosol] + 1,2-ditetradec-7-enoyl-sn-glycerol 3-phosphate [cytosol] → ADP [cytosol] + H+ [cytosol] + 1,2-ditetradec-7-enoyl-sn-glycerol 3-phosphate [periplasm] + Phosphate [cytosol]. phosphatidate transport via ABC system (n-C14:1, periplasm), encoded by EcHS_A1021.
- ATP [cytosol] + H2O [cytosol] + 1,2-dihexadecanoyl-sn-glycerol 3-phosphate [cytosol] → ADP [cytosol] + H+ [cytosol] + 1,2-dihexadecanoyl-sn-glycerol 3-phosphate [periplasm] + Phosphate [cytosol]. phosphatidate transport via ABC system (n-C16:0, periplasm), encoded by EcHS_A1021.
- ATP [cytosol] + H2O [cytosol] + 1,2-dihexadec-9-enoyl-sn-glycerol 3-phosphate [cytosol] → ADP [cytosol] + H+ [cytosol] + 1,2-dihexadec-9-enoyl-sn-glycerol 3-phosphate [periplasm] + Phosphate [cytosol]. phosphatidate transport via ABC system (n-C16:1, periplasm), encoded by EcHS_A1021.
- ATP [cytosol] + H2O [cytosol] + 1,2-dioctadecanoyl-sn-glycerol 3-phosphate [cytosol] → ADP [cytosol] + H+ [cytosol] + 1,2-dioctadecanoyl-sn-glycerol 3-phosphate [periplasm] + Phosphate [cytosol]. phosphatidate transport via ABC system (n-C18:0, periplasm), encoded by EcHS_A1021.
- ATP [cytosol] + H2O [cytosol] + 1,2-dioctadec-11-enoyl-sn-glycerol 3-phosphate [cytosol] → ADP [cytosol] + H+ [cytosol] + 1,2-dioctadec-11-enoyl-sn-glycerol 3-phosphate [periplasm] + Phosphate [cytosol]. phosphatidate transport via ABC system (n-C18:1, periplasm), encoded by EcHS_A1021.
- H+ [periplasm] + Phenylacetaldehyde [periplasm] ⇌ H+ [cytosol] + Phenylacetaldehyde [cytosol]. phenylacetaldehyde reversible transport via proton symport (periplasm), no gene assigned.
- ATP [cytosol] + H2O [cytosol] + phosphatidylethanolamine (didodecanoyl, n-C12:0) [cytosol] → ADP [cytosol] + H+ [cytosol] + phosphatidylethanolamine (didodecanoyl, n-C12:0) [periplasm] + Phosphate [cytosol]. phosphatidylethanolamine transport via ABC system (n-C12:0, periplasm), encoded by EcHS_A1021.
- ATP [cytosol] + H2O [cytosol] + phosphatidylethanolamine (ditetradecanoyl, n-C14:0) [cytosol] → ADP [cytosol] + H+ [cytosol] + phosphatidylethanolamine (ditetradecanoyl, n-C14:0) [periplasm] + Phosphate [cytosol]. phosphatidylethanolamine transport via ABC system (n-C14:0, periplasm), encoded by EcHS_A1021.
- ATP [cytosol] + H2O [cytosol] + phosphatidylethanolamine (ditetradec-7-enoyl, n-C14:1) [cytosol] → ADP [cytosol] + H+ [cytosol] + phosphatidylethanolamine (ditetradec-7-enoyl, n-C14:1) [periplasm] + Phosphate [cytosol]. phosphatidylethanolamine transport via ABC system (n-C14:1, periplasm), encoded by EcHS_A1021.
- ATP [cytosol] + H2O [cytosol] + phosphatidylethanolamine (dihexadecanoyl, n-C16:0) [cytosol] → ADP [cytosol] + H+ [cytosol] + phosphatidylethanolamine (dihexadecanoyl, n-C16:0) [periplasm] + Phosphate [cytosol]. phosphatidylethanolamine transport via ABC system (n-C16:0, periplasm), encoded by EcHS_A1021.
- ATP [cytosol] + H2O [cytosol] + phosphatidylethanolamine (dihexadec-9enoyl, n-C16:1) [cytosol] → ADP [cytosol] + H+ [cytosol] + phosphatidylethanolamine (dihexadec-9enoyl, n-C16:1) [periplasm] + Phosphate [cytosol]. phosphatidylethanolamine transport via ABC system (n-C16:1, periplasm), encoded by EcHS_A1021.
- ATP [cytosol] + H2O [cytosol] + phosphatidylethanolamine (dioctadecanoyl, n-C18:0) [cytosol] → ADP [cytosol] + H+ [cytosol] + phosphatidylethanolamine (dioctadecanoyl, n-C18:0) [periplasm] + Phosphate [cytosol]. phosphatidylethanolamine transport via ABC system (n-C18:0, periplasm), encoded by EcHS_A1021.
- ATP [cytosol] + H2O [cytosol] + phosphatidylethanolamine (dioctadec-11-enoyl, n-C18:1) [cytosol] → ADP [cytosol] + H+ [cytosol] + phosphatidylethanolamine (dioctadec-11-enoyl, n-C18:1) [periplasm] + Phosphate [cytosol]. phosphatidylethanolamine transport via ABC system (n-C18:1, periplasm), encoded by EcHS_A1021.
- ATP [cytosol] + H2O [cytosol] + Phosphatidylglycerol (didodecanoyl, n-C12:0) [cytosol] → ADP [cytosol] + H+ [cytosol] + Phosphatidylglycerol (didodecanoyl, n-C12:0) [periplasm] + Phosphate [cytosol]. phosphatidylglycerol transport via ABC system (n-C12:0, periplasm), encoded by EcHS_A1021.
- ATP [cytosol] + H2O [cytosol] + Phosphatidylglycerol (ditetradecanoyl, n-C14:0) [cytosol] → ADP [cytosol] + H+ [cytosol] + Phosphatidylglycerol (ditetradecanoyl, n-C14:0) [periplasm] + Phosphate [cytosol]. phosphatidylglycerol transport via ABC system (n-C14:0, periplasm), encoded by EcHS_A1021.
- ATP [cytosol] + H2O [cytosol] + Phosphatidylglycerol (ditetradec-7-enoyl, n-C14:1) [cytosol] → ADP [cytosol] + H+ [cytosol] + Phosphatidylglycerol (ditetradec-7-enoyl, n-C14:1) [periplasm] + Phosphate [cytosol]. phosphatidylglycerol transport via ABC system (n-C14:1, periplasm), encoded by EcHS_A1021.
- ATP [cytosol] + H2O [cytosol] + Phosphatidylglycerol (dihexadecanoyl, n-C16:0) [cytosol] → ADP [cytosol] + H+ [cytosol] + Phosphatidylglycerol (dihexadecanoyl, n-C16:0) [periplasm] + Phosphate [cytosol]. phosphatidylglycerol transport via ABC system (n-C16:0, periplasm), encoded by EcHS_A1021.
- ATP [cytosol] + H2O [cytosol] + Phosphatidylglycerol (dihexadec-9-enoyl, n-C16:1) [cytosol] → ADP [cytosol] + H+ [cytosol] + Phosphatidylglycerol (dihexadec-9-enoyl, n-C16:1) [periplasm] + Phosphate [cytosol]. phosphatidylglycerol transport via ABC system (n-C16:1, periplasm), encoded by EcHS_A1021.
- ATP [cytosol] + H2O [cytosol] + Phosphatidylglycerol (dioctadecanoyl, n-C18:0) [cytosol] → ADP [cytosol] + H+ [cytosol] + Phosphatidylglycerol (dioctadecanoyl, n-C18:0) [periplasm] + Phosphate [cytosol]. phosphatidylglycerol transport via ABC system (n-C18:0, periplasm), encoded by EcHS_A1021.
- ATP [cytosol] + H2O [cytosol] + Phosphatidylglycerol (dioctadec-11-enoyl, n-C18:1) [cytosol] → ADP [cytosol] + H+ [cytosol] + Phosphatidylglycerol (dioctadec-11-enoyl, n-C18:1) [periplasm] + Phosphate [cytosol]. phosphatidylglycerol transport via ABC system (n-C18:1, periplasm), encoded by EcHS_A1021.
- ATP [cytosol] + H2O [cytosol] + Phosphatidylglycerophosphate (didodecanoyl, n-C12:0) [cytosol] → ADP [cytosol] + H+ [cytosol] + Phosphatidylglycerophosphate (didodecanoyl, n-C12:0) [periplasm] + Phosphate [cytosol]. phosphatidylglycerophosphate transport via ABC system (n-C12:0, periplasm), encoded by EcHS_A1021.
- ATP [cytosol] + H2O [cytosol] + Phosphatidylglycerophosphate (ditetradecanoyl, n-C14:0) [cytosol] → ADP [cytosol] + H+ [cytosol] + Phosphatidylglycerophosphate (ditetradecanoyl, n-C14:0) [periplasm] + Phosphate [cytosol]. phosphatidylglycerophosphate transport via ABC system (n-C14:0, periplasm), encoded by EcHS_A1021.
- ATP [cytosol] + H2O [cytosol] + Phosphatidylglycerophosphate (ditetradec-7-enoyl, n-C14:1) [cytosol] → ADP [cytosol] + H+ [cytosol] + Phosphatidylglycerophosphate (ditetradec-7-enoyl, n-C14:1) [periplasm] + Phosphate [cytosol]. phosphatidylglycerophosphate transport via ABC system (n-C14:1, periplasm), encoded by EcHS_A1021.
- ATP [cytosol] + H2O [cytosol] + Phosphatidylglycerophosphate (dihexadecanoyl, n-C16:0) [cytosol] → ADP [cytosol] + H+ [cytosol] + Phosphatidylglycerophosphate (dihexadecanoyl, n-C16:0) [periplasm] + Phosphate [cytosol]. phosphatidylglycerophosphate transport via ABC system (n-C16:0, periplasm), encoded by EcHS_A1021.
- ATP [cytosol] + H2O [cytosol] + Phosphatidylglycerophosphate (dihexadec-9-enoyl, n-C16:1) [cytosol] → ADP [cytosol] + H+ [cytosol] + Phosphatidylglycerophosphate (dihexadec-9-enoyl, n-C16:1) [periplasm] + Phosphate [cytosol]. phosphatidylglycerophosphate transport via ABC system (n-C16:1, periplasm), encoded by EcHS_A1021.
- ATP [cytosol] + H2O [cytosol] + Phosphatidylglycerophosphate (dioctadecanoyl, n-C18:0) [cytosol] → ADP [cytosol] + H+ [cytosol] + Phosphatidylglycerophosphate (dioctadecanoyl, n-C18:0) [periplasm] + Phosphate [cytosol]. phosphatidylglycerophosphate transport via ABC system (n-C18:0, periplasm), encoded by EcHS_A1021.
- ATP [cytosol] + H2O [cytosol] + Phosphatidylglycerophosphate (dioctadec-11-enoyl, n-C18:1) [cytosol] → ADP [cytosol] + H+ [cytosol] + Phosphatidylglycerophosphate (dioctadec-11-enoyl, n-C18:1) [periplasm] + Phosphate [cytosol]. phosphatidylglycerophosphate transport via ABC system (n-C18:1, periplasm), encoded by EcHS_A1021.
- ATP [cytosol] + H2O [cytosol] + Protoheme [cytosol] → ADP [cytosol] + H+ [cytosol] + Protoheme [periplasm] + Phosphate [cytosol]. protoheme transport via ABC system (periplasm) (EC 3.6.3.41), encoded by EcHS_A2339 and EcHS_A2338 and EcHS_A2337 and EcHS_A2336 and EcHS_A2335.
- H+ [periplasm] + L-Phenylalanine [periplasm] ⇌ H+ [cytosol] + L-Phenylalanine [cytosol]. L-phenylalanine reversible transport via proton symport (periplasm), encoded by EcHS_A1556 or EcHS_A0116 or EcHS_A0623.
- Sodium [periplasm] + (R)-Pantothenate [periplasm] → Sodium [cytosol] + (R)-Pantothenate [cytosol]. Pantothenate sodium symporter (periplasm), encoded by EcHS_A3450.
- Propanal [cytosol] ⇌ Propanal [periplasm]. propanal transport via channel (periplasm), no gene assigned.
- Sodium [periplasm] + Propionate (n-C3:0) [periplasm] → Sodium [cytosol] + Propionate (n-C3:0) [cytosol]. Na+/Propionate symporter (periplasm), encoded by EcHS_A1131.
- H+ [periplasm] + Phenylpropanoate [periplasm] ⇌ H+ [cytosol] + Phenylpropanoate [cytosol]. 3-phenylpropionate transport via proton symport, reversible (periplasm), encoded by EcHS_A2688.
- ATP [cytosol] + H2O [cytosol] + L-Prolinylglycine [periplasm] → ADP [cytosol] + H+ [cytosol] + Phosphate [cytosol] + L-Prolinylglycine [cytosol]. L-Prolinylglycine (Pro-Gly) transport via ABC system (periplasm), encoded by EcHS_A3744 and EcHS_A3742 and EcHS_A3741 and EcHS_A3740 and EcHS_A3739.
- ATP [cytosol] + H2O [cytosol] + L-Proline [periplasm] → ADP [cytosol] + H+ [cytosol] + Phosphate [cytosol] + L-Proline [cytosol]. L-proline transport via ABC system (periplasm), encoded by EcHS_A2813 and EcHS_A2814 and EcHS_A2815.
- H+ [periplasm] + L-Proline [periplasm] ⇌ H+ [cytosol] + L-Proline [cytosol]. L-proline reversible transport via proton symport (periplasm), encoded by EcHS_A4351.
- Sodium [periplasm] + L-Proline [periplasm] → Sodium [cytosol] + L-Proline [cytosol]. Na+/Proline-L symporter (periplasm), encoded by EcHS_A1131.
- H+ [periplasm] + psicoselysine [periplasm] → H+ [cytosol] + psicoselysine [cytosol]. psicoselysine transport via proton symport (periplasm), encoded by EcHS_A3566.
- ATP [cytosol] + H2O [cytosol] + Putrescine [periplasm] → ADP [cytosol] + H+ [cytosol] + Phosphate [cytosol] + Putrescine [cytosol]. putrescine transport via ABC system (periplasm) (EC 3.6.3.31), encoded by (EcHS_A0957 and EcHS_A0958 and EcHS_A0959 and EcHS_A0960) or (EcHS_A1246 and EcHS_A1245 and EcHS_A1244 and EcHS_A1243) or (EcHS_A1524 and EcHS_A1525 and EcHS_A1526 and EcHS_A1527).
- H+ [periplasm] + Putrescine [periplasm] → H+ [cytosol] + Putrescine [cytosol]. putrescine transport in via proton symport, encoded by EcHS_A1411.
- Pyridoxamine [periplasm] → Pyridoxamine [cytosol]. pyridoxamine import, no gene assigned.
- Pyridoxine [periplasm] → Pyridoxine [cytosol]. pyridoxine import, no gene assigned.
- Pyridoxal [periplasm] → Pyridoxal [cytosol]. pyridoxal import, no gene assigned.
- Quinate [periplasm] ⇌ Quinate [cytosol]. Quinate transport (periplasm), no gene assigned.
- ATP [cytosol] + H2O [cytosol] + D-Ribose [periplasm] → ADP [cytosol] + H+ [cytosol] + Phosphate [cytosol] + D-Ribose [cytosol]. D-ribose transport via ABC system (periplasm) (EC 3.6.3.17), encoded by (EcHS_A4484 and EcHS_A4481 and EcHS_A4482 and EcHS_A4483) or (EcHS_A3965 and EcHS_A3967 and EcHS_A3966 and EcHS_A3964).
- H+ [periplasm] + L-Rhamnose [periplasm] → H+ [cytosol] + L-Rhamnose [cytosol]. L-rhamnose transport via proton symport (periplasm), encoded by EcHS_A4137.
- Phosphoenolpyruvate [cytosol] + D-Sorbitol [periplasm] → Pyruvate [cytosol] + D-Sorbitol 6-phosphate [cytosol]. D-sorbitol transport via PEP:Pyr PTS (periplasm), encoded by EcHS_A2550 and EcHS_A2551 and EcHS_A2838 and EcHS_A2840 and EcHS_A2839.
- H+ [periplasm] + L-Serine [periplasm] ⇌ H+ [cytosol] + L-Serine [cytosol]. L-serine reversible transport via proton symport (periplasm), encoded by EcHS_A3304.
- Sodium [periplasm] + L-Serine [periplasm] → Sodium [cytosol] + L-Serine [cytosol]. L-serine via sodium symport (periplasm), encoded by EcHS_A3272.
- H+ [periplasm] + Shikimate [periplasm] → H+ [cytosol] + Shikimate [cytosol]. shikimate transport in via proton symport (periplasm), encoded by EcHS_A2104.
- Phosphoenolpyruvate [cytosol] + Sucrose [periplasm] → Pyruvate [cytosol] + Sucrose 6-phosphate [cytosol]. sucrose transport via PEP:Pyr  (periplasm), encoded by EcHS_A2552 and EcHS_A2565 and EcHS_A2550 and EcHS_A2551.
- ATP [cytosol] + H2O [cytosol] + sulfoacetate [periplasm] → ADP [cytosol] + H+ [cytosol] + Phosphate [cytosol] + sulfoacetate [cytosol]. sulfoacetate transport via ABC system (periplasm), encoded by EcHS_A1045 and EcHS_A1042 and EcHS_A1043.
- 3 H+ [periplasm] + D-tartrate [periplasm] → 3 H+ [cytosol] + D-tartrate [cytosol]. D-tartrate transport via proton symport (3 H) (periplasm), encoded by EcHS_A4364.
- ATP [cytosol] + H2O [cytosol] + Taurine [periplasm] → ADP [cytosol] + H+ [cytosol] + Phosphate [cytosol] + Taurine [cytosol]. taurine transport via ABC system (periplasm) (EC 3.6.3.36), encoded by EcHS_A0428 and EcHS_A0430 and EcHS_A0431.
- protein disulfide isomerase II (oxidized) [periplasm] + fused thiol:disulfide interchange protein (reduced) [cytosol] → protein disulfide isomerase II (reduced) [periplasm] + fused thiol:disulfide interchange protein (oxidized) [cytosol]. thiol:disulfide reductase (DsbC), encoded by EcHS_A3052 and EcHS_A4377.
- fused thiol:disulfide interchange protein (reduced) [cytosol] + periplasmic disulfide isomerase/thiol-disulphide oxidase (oxidized) [periplasm] → fused thiol:disulfide interchange protein (oxidized) [cytosol] + periplasmic disulfide isomerase/thiol-disulphide oxidase (reduced) [periplasm]. thiol:disulfide reductase (DsbG), encoded by EcHS_A4377 and EcHS_A0656.
- H+ [periplasm] + Thymidine [periplasm] → H+ [cytosol] + Thymidine [cytosol]. thymidine transport in via proton symport (periplasm), encoded by EcHS_A2530 or EcHS_A3125.
- ATP [cytosol] + H2O [cytosol] + Thiamin [periplasm] → ADP [cytosol] + H+ [cytosol] + Phosphate [cytosol] + Thiamin [cytosol]. thiamine transport via ABC system (periplasm), encoded by EcHS_A0072 and EcHS_A0071 and EcHS_A0070.
- H+ [periplasm] + Thymine [cytosol] → H+ [cytosol] + Thymine [periplasm]. thymine transport out via proton antiport (periplasm), no gene assigned.
- Phosphoenolpyruvate [cytosol] + Trehalose [periplasm] → Pyruvate [cytosol] + alpha,alpha'-Trehalose 6-phosphate [cytosol]. trehalose transport via PEP:Pyr PTS (periplasm) (EC 2.7.1.69), encoded by EcHS_A2552 and EcHS_A2550 and EcHS_A2551 and EcHS_A4494.
- H+ [periplasm] + L-Tryptophan [periplasm] ⇌ H+ [cytosol] + L-Tryptophan [cytosol]. L-tryptophan reversible transport via proton symport (periplasm), encoded by EcHS_A3353 or EcHS_A3923 or EcHS_A1556 or EcHS_A0116.
- H+ [periplasm] + L-Tyrosine [periplasm] ⇌ H+ [cytosol] + L-Tyrosine [cytosol]. L-tyrosine reversible transport via proton symport (periplasm), encoded by EcHS_A1556 or EcHS_A2005 or EcHS_A0116 or EcHS_A0623.
- H+ [periplasm] + Uracil [periplasm] → H+ [cytosol] + Uracil [cytosol]. uracil transport in via proton symport (periplasm), encoded by EcHS_A2632.
- Urea [periplasm] ⇌ Urea [cytosol]. Urea transport via facilitate diffusion (periplasm), encoded by EcHS_A4158.
- H+ [periplasm] + Uridine [periplasm] → H+ [cytosol] + Uridine [cytosol]. uridine transport in via proton symport (periplasm), encoded by EcHS_A2530 or EcHS_A3125.
- ATP [cytosol] + H2O [cytosol] + L-Valine [periplasm] → ADP [cytosol] + H+ [cytosol] + Phosphate [cytosol] + L-Valine [cytosol]. L-valine transport via ABC system (periplasm), encoded by EcHS_A3652 and EcHS_A3653 and EcHS_A3655 and EcHS_A3659 and EcHS_A3654.
- H+ [periplasm] + L-Valine [periplasm] ⇌ H+ [cytosol] + L-Valine [cytosol]. L-valine reversible transport via proton symport (periplasm), encoded by EcHS_A0471 or (EcHS_A2819 and EcHS_A2818).
- H+ [periplasm] + Xanthine [periplasm] → H+ [cytosol] + Xanthine [cytosol]. xanthine transport in via proton symport (periplasm), encoded by EcHS_A3865 or EcHS_A3042.
- Xanthine [periplasm] ⇌ Xanthine [cytosol]. xanthine reversible transport (periplasm), no gene assigned.
- H+ [periplasm] + L-Xylulose [periplasm] → H+ [cytosol] + L-Xylulose [cytosol]. L-xylulose transport in via proton symport (periplasm), encoded by EcHS_A3781 and EcHS_A3782 and EcHS_A3783.
- ATP [cytosol] + H2O [cytosol] + D-Xylose [periplasm] → ADP [cytosol] + H+ [cytosol] + Phosphate [cytosol] + D-Xylose [cytosol]. D-xylose transport via ABC system (periplasm), encoded by EcHS_A3769 and EcHS_A3770 and EcHS_A3771.
- H+ [periplasm] + D-Xylose [periplasm] → H+ [cytosol] + D-Xylose [cytosol]. D-xylose transport in via proton symport (periplasm), encoded by EcHS_A4271.
- L-tartrate [periplasm] ⇌ L-tartrate [cytosol]. Tartrate facilitated transport periplasm, no gene assigned.
- Succinate [cytosol] + L-tartrate [periplasm] ⇌ Succinate [periplasm] + L-tartrate [cytosol]. Tartrate/succinate antiporter (periplasm), encoded by EcHS_A3243.
- 2 H+ [periplasm] + Succinate [periplasm] → 2 H+ [cytosol] + Succinate [cytosol]. succinate transport via proton symport (2 H) (periplasm), encoded by EcHS_A3731.
- Citrate [periplasm] + Succinate [cytosol] → Citrate [cytosol] + Succinate [periplasm]. Citrate transport via succinate antiport (periplasm), encoded by EcHS_A0663.
- Citrate [cytosol] + H+ [periplasm] → Citrate [periplasm] + H+ [cytosol]. citrate transport out via proton antiport (periplasm), no gene assigned.
- 3 H+ [periplasm] + Succinate [periplasm] → 3 H+ [cytosol] + Succinate [cytosol]. Succintate transport via proton symport (3 H) (periplasm), encoded by EcHS_A4364 or EcHS_A4379.
- L-Aspartate [periplasm] + Succinate [cytosol] → L-Aspartate [cytosol] + Succinate [periplasm]. succinate:aspartate antiporter (periplasm), encoded by EcHS_A4379 or EcHS_A4364. Closed in the default model.
- H+ [periplasm] + Succinate [cytosol] → H+ [cytosol] + Succinate [periplasm]. succinate transport out via proton antiport (periplasm), no gene assigned.
- Fumarate [periplasm] + Succinate [cytosol] → Fumarate [cytosol] + Succinate [periplasm]. succinate:fumarate antiporter (periplasm), encoded by EcHS_A4364 or EcHS_A4379. Closed in the default model.
- L-Malate [periplasm] + Succinate [cytosol] → L-Malate [cytosol] + Succinate [periplasm]. succinate:malate antiporter (periplasm), encoded by EcHS_A4379 or EcHS_A4364. Closed in the default model.
- H+ [periplasm] + L-Malate [cytosol] → H+ [cytosol] + L-Malate [periplasm]. L-malate transport out via proton antiport (periplasm), no gene assigned.
- 2 H+ [periplasm] + L-Malate [periplasm] → 2 H+ [cytosol] + L-Malate [cytosol]. Malate transport via proton symport (2 H) (periplasm), encoded by EcHS_A3731.
- 3 H+ [periplasm] + L-Malate [periplasm] → 3 H+ [cytosol] + L-Malate [cytosol]. Malate transport via proton symport (3 H) (periplasm), encoded by EcHS_A4364 or EcHS_A4379.
- Succinate [cytosol] + D-tartrate [periplasm] → Succinate [periplasm] + D-tartrate [cytosol]. succinate:D-tartrate antiporter (periplasm), encoded by EcHS_A4364. Closed in the default model.
- 4-Hydroxyphenylacetate [periplasm] + H+ [periplasm] → 4-Hydroxyphenylacetate [cytosol] + H+ [cytosol]. 4 hydroxyphenylacetate transport in via proton symport periplasm, encoded by EcHS_A4578.
- Aminoimidazole-riboside [periplasm] ⇌ Aminoimidazole-riboside [cytosol]. Aminoimidazole riboside facilitated transport periplasm, no gene assigned.
- ATP [cytosol] + L-Cystine [periplasm] + H2O [cytosol] → ADP [cytosol] + L-Cystine [cytosol] + H+ [cytosol] + Phosphate [cytosol]. L cystine uptake via ABC system periplasm (EC 3.6.3.21), no gene assigned.
- 4-Hydroxy-L-threonine [periplasm] + H+ [periplasm] ⇌ 4-Hydroxy-L-threonine [cytosol] + H+ [cytosol]. 4-hydroxy-L-threonine transport, encoded by EcHS_A3304.
- 1-deoxy-D-xylulose [periplasm] + H+ [periplasm] → 1-deoxy-D-xylulose [cytosol] + H+ [cytosol]. 1-deoxy-d-xyluose transport, no gene assigned.
- 2 H+ [periplasm] + Oxaloacetate [periplasm] → 2 H+ [cytosol] + Oxaloacetate [cytosol]. Oxaloacetate transport via proton symport 2 H  periplasm, encoded by EcHS_A3731.
- H+ [periplasm] + S-Methyl-L-methionine [periplasm] → H+ [cytosol] + S-Methyl-L-methionine [cytosol]. S-methylmethionine permease (periplasm), no gene assigned.
- D-Allose [periplasm] + ATP [cytosol] + H2O [cytosol] → ADP [cytosol] + D-Allose [cytosol] + H+ [cytosol] + Phosphate [cytosol]. D-allose transport via ABC system (periplasm), no gene assigned.
- H+ [periplasm] + Xanthosine [periplasm] ⇌ H+ [cytosol] + Xanthosine [cytosol]. Xanthosine transport via proton symport (periplasm), no gene assigned.
- Cellobiose [periplasm] + Phosphoenolpyruvate [cytosol] → Cellobiose 6 phosphate [cytosol] + Pyruvate [cytosol]. cellobiose transport via PEPPyr periplasm, encoded by EcHS_A1618 and EcHS_A1619 and EcHS_A1620.
- Phosphoenolpyruvate [cytosol] + Salicin [periplasm] → Pyruvate [cytosol] + Salicin 6 phosphate [cytosol]. Salicin transport via PEPPyr periplasm, encoded by EcHS_A1618 and EcHS_A1619 and EcHS_A1620.
- N-Acetyl-D-galactosamine [periplasm] + Phosphoenolpyruvate [cytosol] → N Acetyl D galactosamine 6 phosphate [cytosol] + Pyruvate [cytosol]. N-Acetyl-D-galactosamine transport via PEP:Pyr PTS  (periplasm), encoded by EcHS_A3323 and EcHS_A3324 and EcHS_A3325 and EcHS_A3326 and EcHS_A3327.
- L-Arabinose [periplasm] + ATP [cytosol] + H2O [cytosol] → ADP [cytosol] + L-Arabinose [cytosol] + H+ [cytosol] + Phosphate [cytosol]. L-arabinose transport via ABC system (periplasm) (EC 3.6.3.17), encoded by EcHS_A1997 and EcHS_A1996 and EcHS_A1995.
- L-Arabinose [periplasm] + H+ [periplasm] ⇌ L-Arabinose [cytosol] + H+ [cytosol]. L-arabinose transport via proton symport (periplasm), encoded by EcHS_A2988.
- L-Arabinose [cytosol] + H+ [periplasm] → L-Arabinose [periplasm] + H+ [cytosol]. L-arabinose transport via proton antiport (periplasm), encoded by EcHS_A1610.
- Agmatine [cytosol] + L-Arginine [periplasm] ⇌ Agmatine [periplasm] + L-Arginine [cytosol]. Arginine/agmatine antiport (periplasm), encoded by EcHS_A4355.
- L-Arginine [periplasm] + Ornithine [cytosol] ⇌ L-Arginine [cytosol] + Ornithine [periplasm]. arginine/ornithine antiporter (periplasm), encoded by EcHS_A1680.
- L-Arginine [cytosol] + H+ [periplasm] → L-Arginine [periplasm] + H+ [cytosol]. L-arginine transport out via proton antiport (cytoplasm to periplasm), encoded by EcHS_A3081.
- L-Arginine [periplasm] + ATP [cytosol] + H2O [cytosol] → ADP [cytosol] + L-Arginine [cytosol] + H+ [cytosol] + Phosphate [cytosol]. L-arginine transport via ABC system (periplasm) (EC 3.6.3.21), encoded by (EcHS_A2460 and EcHS_A2457 and EcHS_A2456 and EcHS_A2458) or (EcHS_A0967 and EcHS_A0964 and EcHS_A0965 and EcHS_A0968 and EcHS_A0966).
- ATP [cytosol] + H2O [cytosol] + Ornithine [periplasm] → ADP [cytosol] + H+ [cytosol] + Ornithine [cytosol] + Phosphate [cytosol]. ornithine transport via ABC system (periplasm) (EC 3.6.3.21), encoded by EcHS_A2460 and EcHS_A2457 and EcHS_A2456 and EcHS_A2458.
- 1,5-Diaminopentane [cytosol] + H+ [periplasm] + L-Lysine [periplasm] → 1,5-Diaminopentane [periplasm] + H+ [cytosol] + L-Lysine [cytosol]. Lysine/Cadaverine antiporter (periplasm), encoded by EcHS_A4373.
- H+ [periplasm] + L-Lysine [cytosol] → H+ [cytosol] + L-Lysine [periplasm]. L-lysine transport out via proton antiport (cytoplasm to periplasm), encoded by EcHS_A3081.
- ATP [cytosol] + H2O [cytosol] + L-Lysine [periplasm] → ADP [cytosol] + H+ [cytosol] + L-Lysine [cytosol] + Phosphate [cytosol]. L-lysine transport via ABC system (periplasm) (EC 3.6.3.21), encoded by EcHS_A2460 and EcHS_A2457 and EcHS_A2456 and EcHS_A2458.
- H+ [periplasm] + L-Lysine [periplasm] → H+ [cytosol] + L-Lysine [cytosol]. L-lysine transport in via proton symport (periplasm), encoded by EcHS_A2291.
- ATP [cytosol] + D-Carnitine [periplasm] + H2O [cytosol] → ADP [cytosol] + D-Carnitine [cytosol] + H+ [cytosol] + Phosphate [cytosol]. D-carnitine transport via ABC system (periplasm), encoded by EcHS_A2813 and EcHS_A2814 and EcHS_A2815.
- D-Carnitine [periplasm] + H+ [periplasm] ⇌ D-Carnitine [cytosol] + H+ [cytosol]. D-carnitine outward transport (H+ antiport), encoded by EcHS_A4351.
- D-Carnitine [cytosol] + L-Carnitine [periplasm] → D-Carnitine [periplasm] + L-Carnitine [cytosol]. L-carnitine/D-carnitine antiporter (periplasm), encoded by EcHS_A0044.
- ATP [cytosol] + L-Cysteine [cytosol] + H2O [cytosol] → ADP [cytosol] + L-Cysteine [periplasm] + H+ [cytosol] + Phosphate [cytosol]. L-cysteine export via ABC system (cytoplasm to periplasm) (EC 3.6.3.21), encoded by EcHS_A0990 and EcHS_A0991.
- ATP [cytosol] + L-Cysteine [periplasm] + H2O [cytosol] → ADP [cytosol] + L-Cysteine [cytosol] + H+ [cytosol] + Phosphate [cytosol]. L-cysteine uptake via ABC system (periplasm) (EC 3.6.3.21), no gene assigned.
- L-Cysteine [cytosol] → L-Cysteine [periplasm]. L-cysteine export via facilitated transport, encoded by EcHS_A2735 or EcHS_A1622.
- Formate [periplasm] + H+ [periplasm] → Formate [cytosol] + H+ [cytosol]. formate transport via proton symport (uptake only, periplasm), encoded by EcHS_A1010 or EcHS_A2626.
- Formate [cytosol] → Formate [periplasm]. formate transport via diffusion (cytoplasm to periplasm), encoded by EcHS_A1010 or EcHS_A2626.
- ATP [cytosol] + Reduced glutathione [cytosol] + H2O [cytosol] → ADP [cytosol] + Reduced glutathione [periplasm] + H+ [cytosol] + Phosphate [cytosol]. glutathione export via ABC system (cytoplasm to periplasm), encoded by EcHS_A0990 and EcHS_A0991.
- ATP [cytosol] + Reduced glutathione [periplasm] + H2O [cytosol] → ADP [cytosol] + Reduced glutathione [cytosol] + H+ [cytosol] + Phosphate [cytosol]. Reduced glutathione via ABC system (periplasm), encoded by EcHS_A0887 and EcHS_A0888 and EcHS_A0889 and EcHS_A0890.
- H+ [periplasm] + Indole [periplasm] ⇌ H+ [cytosol] + Indole [cytosol]. Indole transport via proton symport, reversible (periplasm), encoded by EcHS_A3353.
- H+ [cytosol] + Indole [cytosol] → H+ [periplasm] + Indole [periplasm]. Indole transport via proton symport; irreversible (periplasm), encoded by EcHS_A0539.
- H+ [periplasm] + Lactose [cytosol] → H+ [cytosol] + Lactose [periplasm]. Lactose transport via proton aniport (periplasm), encoded by EcHS_A2308 or EcHS_A0075 or EcHS_A1610.
- H+ [periplasm] + Lactose [periplasm] ⇌ H+ [cytosol] + Lactose [cytosol]. Lactose transport via proton symport (periplasm), encoded by EcHS_A0407.
- H+ [periplasm] + Melibiose [periplasm] → H+ [cytosol] + Melibiose [cytosol]. melibiose transport in via symport (periplasm), encoded by EcHS_A4361.
- H+ [periplasm] + Melibiose [cytosol] → H+ [cytosol] + Melibiose [periplasm]. melibiose transport in via antiport (periplasm), encoded by EcHS_A1610.
- ATP [cytosol] + H2O [cytosol] + Spermidine [periplasm] → ADP [cytosol] + H+ [cytosol] + Phosphate [cytosol] + Spermidine [cytosol]. spermidine transport via ABC system (periplasm) (EC 3.6.3.31), encoded by (EcHS_A1246 and EcHS_A1245 and EcHS_A1244 and EcHS_A1243) or (EcHS_A1524 and EcHS_A1525 and EcHS_A1526 and EcHS_A1527).
- H+ [periplasm] + Spermidine [cytosol] → H+ [cytosol] + Spermidine [periplasm]. spermidine transport out via proton antiport (periplasm), encoded by EcHS_A1673 and EcHS_A1674.
- ATP [cytosol] + H2O [cytosol] + L-Threonine [periplasm] → ADP [cytosol] + H+ [cytosol] + Phosphate [cytosol] + L-Threonine [cytosol]. L-threonine transport via ABC system (periplasm), encoded by EcHS_A3652 and EcHS_A3653 and EcHS_A3655 and EcHS_A3659 and EcHS_A3654.
- H+ [periplasm] + L-Threonine [cytosol] → H+ [cytosol] + L-Threonine [periplasm]. L-threonine efflux transport via proton antiport (periplasm), encoded by EcHS_A0870 or EcHS_A4047.
- H+ [periplasm] + L-Threonine [periplasm] ⇌ H+ [cytosol] + L-Threonine [cytosol]. L-threonine reversible transport via proton symport (periplasm), encoded by EcHS_A3304.
- Sodium [periplasm] + L-Threonine [periplasm] → Sodium [cytosol] + L-Threonine [cytosol]. L-threonine  via sodium symport (periplasm), encoded by EcHS_A3272.
- D-Arabinose [periplasm] + H+ [periplasm] ⇌ D-Arabinose [cytosol] + H+ [cytosol]. D-arabinose transport via proton symport (periplasm), encoded by EcHS_A2988.
- D-Arabinose [cytosol] + H+ [periplasm] → D-Arabinose [periplasm] + H+ [cytosol]. D-arabinose transport via proton antiport (periplasm), encoded by EcHS_A1610.
- D-Arabinose [periplasm] + ATP [cytosol] + H2O [cytosol] → ADP [cytosol] + D-Arabinose [cytosol] + H+ [cytosol] + Phosphate [cytosol]. D-arabinose transport via ABC system (periplasm), encoded by EcHS_A1997 and EcHS_A1996 and EcHS_A1995.